Propanoate metabolism in Enterococcus faecium E2883
Subsystem of AGORA2 Enterococcus faecium E2883, a genome-scale metabolic model of Enterococcus faecium E2883, version 2.01. It holds 4 reactions and 4 genes.

reaction | equation | compartment | EC | gene rule | PMID
Acetoacetyl Coenzyme A:Acetate Coa-Transferase | Acetoacetate + ATP + Coenzyme A => Acetoacetyl-CoA + AMP + Diphosphate | cytosol | 6.2.1.16 | unknown gene and OKK_RS11010 | -
2-Oxobutanoate formate lyase | 2-Oxobutanoate + Coenzyme A => Formate + Propanoyl-CoA | cytosol | 2.3.1.54 | OKK_RS09780 | -
Phosphate acetyltransferase | hydrogenphosphate + Propanoyl-CoA => Coenzyme A + Propanoyl phosphate | cytosol | 2.3.1.8 | OKK_RS07505 | -
Propionate kinase | ADP + Propanoyl phosphate <=> ATP + Propionate | cytosol | 2.7.2.1 | OKK_RS14925 | -

Genes: OKK_RS11010, OKK_RS09780, OKK_RS14925, OKK_RS07505